Fatty acid biosynthesis - Aeromonas hydrophila ML09-119
KEGG pathway ahy00061
Organism: Aeromonas hydrophila ML09-119 (Prokaryotes > Bacteria > other Gammaproteobacteria > Aeromonas)
Projected from a reference pathway through KEGG orthologs, so not all of it need apply to this organism.
Class: Metabolism > Lipid metabolism

Fatty acid biosynthesis, elongation (module M00083, complete in this genome):
Step 1: Acetyl-[acyl-carrier protein] + Malonyl-[acyl-carrier protein] => Acetoacetyl-[acp]. Acetyl-[acyl-carrier protein] + Malonyl-[acyl-carrier protein] <=> Acetoacetyl-[acp] + CO2 + Acyl-carrier protein (R04355, EC 2.3.1.179, 2.3.1.41). Catalysed by 3-oxoacyl-[acyl-carrier-protein] synthase I: AHML_18075, AHML_10370; 3-oxoacyl-[acyl-carrier-protein] synthase II: AHML_11670, AHML_18060.
Step 2: Acetoacetyl-[acp] <=> (3R)-3-Hydroxybutanoyl-[acyl-carrier protein]. (3R)-3-Hydroxybutanoyl-[acyl-carrier protein] + NADP+ <=> Acetoacetyl-[acp] + NADPH + H+ (R04533, EC 1.1.1.100). Catalysed by 3-oxoacyl-[acyl-carrier protein] reductase: AHML_11680, fabG (AHML_18065), fabG (AHML_12670).
Step 3: (3R)-3-Hydroxybutanoyl-[acyl-carrier protein] <=> But-2-enoyl-[acyl-carrier protein]. (3R)-3-Hydroxybutanoyl-[acyl-carrier protein] <=> But-2-enoyl-[acyl-carrier protein] + H2O (R04428, EC 4.2.1.59). Catalysed by 3-hydroxyacyl-[acyl-carrier protein] dehydratase / trans-2-decenoyl-[acyl-carrier protein] isomerase: AHML_11535; 3-hydroxyacyl-[acyl-carrier-protein] dehydratase: fabZ (AHML_06305).
Step 4: But-2-enoyl-[acyl-carrier protein] <=> Butyryl-[acp]. Butyryl-[acp] + NAD+ <=> But-2-enoyl-[acyl-carrier protein] + NADH + H+ (R04429, EC 1.3.1.9). Catalysed by enoyl-[acyl-carrier protein] reductase / trans-2-enoyl-CoA reductase (NAD+): AHML_13955, AHML_00240.
Step 5: Butyryl-[acp] + Malonyl-[acyl-carrier protein] => 3-Oxohexanoyl-[acp]. Butyryl-[acp] + Malonyl-[acyl-carrier protein] <=> 3-Oxohexanoyl-[acp] + CO2 + Acyl-carrier protein (R04952, EC 2.3.1.179, 2.3.1.41). Catalysed by 3-oxoacyl-[acyl-carrier-protein] synthase I: AHML_18075, AHML_10370; 3-oxoacyl-[acyl-carrier-protein] synthase II: AHML_11670, AHML_18060.
Step 6: 3-Oxohexanoyl-[acp] <=> (3R)-3-Hydroxyhexanoyl-[acyl-carrier protein]. (3R)-3-Hydroxyhexanoyl-[acyl-carrier protein] + NADP+ <=> 3-Oxohexanoyl-[acp] + NADPH + H+ (R04953, EC 1.1.1.100). Catalysed by 3-oxoacyl-[acyl-carrier protein] reductase: AHML_11680, fabG.
Step 7: (3R)-3-Hydroxyhexanoyl-[acyl-carrier protein] <=> trans-Hex-2-enoyl-[acp]. (3R)-3-Hydroxyhexanoyl-[acyl-carrier protein] <=> trans-Hex-2-enoyl-[acp] + H2O (R04954, EC 4.2.1.59). Catalysed by 3-hydroxyacyl-[acyl-carrier protein] dehydratase / trans-2-decenoyl-[acyl-carrier protein] isomerase: AHML_11535; 3-hydroxyacyl-[acyl-carrier-protein] dehydratase: fabZ.
Step 8: trans-Hex-2-enoyl-[acp] <=> Hexanoyl-[acp]. Hexanoyl-[acp] + NAD+ <=> trans-Hex-2-enoyl-[acp] + NADH + H+ (R04955, EC 1.3.1.9). Catalysed by enoyl-[acyl-carrier protein] reductase / trans-2-enoyl-CoA reductase (NAD+): AHML_13955, AHML_00240.
Step 9: Hexanoyl-[acp] + Malonyl-[acyl-carrier protein] => 3-Oxooctanoyl-[acp]. Hexanoyl-[acp] + Malonyl-[acyl-carrier protein] <=> 3-Oxooctanoyl-[acp] + CO2 + Acyl-carrier protein (R04957, EC 2.3.1.179, 2.3.1.41). Catalysed by 3-oxoacyl-[acyl-carrier-protein] synthase I: AHML_18075, AHML_10370; 3-oxoacyl-[acyl-carrier-protein] synthase II: AHML_11670, AHML_18060.
Step 10: 3-Oxooctanoyl-[acp] <=> (3R)-3-Hydroxyoctanoyl-[acyl-carrier protein]. (3R)-3-Hydroxyoctanoyl-[acyl-carrier protein] + NADP+ <=> 3-Oxooctanoyl-[acp] + NADPH + H+ (R04536, EC 1.1.1.100). Catalysed by 3-oxoacyl-[acyl-carrier protein] reductase: AHML_11680, fabG.
Step 11: (3R)-3-Hydroxyoctanoyl-[acyl-carrier protein] <=> trans-Oct-2-enoyl-[acp]. (3R)-3-Hydroxyoctanoyl-[acyl-carrier protein] <=> trans-Oct-2-enoyl-[acp] + H2O (R04537, EC 4.2.1.59). Catalysed by 3-hydroxyacyl-[acyl-carrier protein] dehydratase / trans-2-decenoyl-[acyl-carrier protein] isomerase: AHML_11535; 3-hydroxyacyl-[acyl-carrier-protein] dehydratase: fabZ.
Step 12: trans-Oct-2-enoyl-[acp] <=> Octanoyl-[acp]. Octanoyl-[acp] + NAD+ <=> trans-Oct-2-enoyl-[acp] + NADH + H+ (R04958, EC 1.3.1.9). Catalysed by enoyl-[acyl-carrier protein] reductase / trans-2-enoyl-CoA reductase (NAD+): AHML_13955, AHML_00240.
Step 13: Octanoyl-[acp] + Malonyl-[acyl-carrier protein] => 3-Oxodecanoyl-[acp]. Octanoyl-[acp] + Malonyl-[acyl-carrier protein] <=> 3-Oxodecanoyl-[acp] + CO2 + Acyl-carrier protein (R04960, EC 2.3.1.179, 2.3.1.41). Catalysed by 3-oxoacyl-[acyl-carrier-protein] synthase I: AHML_18075, AHML_10370; 3-oxoacyl-[acyl-carrier-protein] synthase II: AHML_11670, AHML_18060.
Step 14: 3-Oxodecanoyl-[acp] <=> (3R)-3-Hydroxydecanoyl-[acyl-carrier protein]. (3R)-3-Hydroxydecanoyl-[acyl-carrier protein] + NADP+ <=> 3-Oxodecanoyl-[acp] + NADPH (R04534, EC 1.1.1.100). Catalysed by 3-oxoacyl-[acyl-carrier protein] reductase: AHML_11680, fabG.
Step 15: (3R)-3-Hydroxydecanoyl-[acyl-carrier protein] <=> trans-Dec-2-enoyl-[acp]. (3R)-3-Hydroxydecanoyl-[acyl-carrier protein] <=> trans-Dec-2-enoyl-[acp] + H2O (R04535, EC 4.2.1.59). Catalysed by 3-hydroxyacyl-[acyl-carrier protein] dehydratase / trans-2-decenoyl-[acyl-carrier protein] isomerase: AHML_11535; 3-hydroxyacyl-[acyl-carrier-protein] dehydratase: fabZ.
Step 16: trans-Dec-2-enoyl-[acp] <=> Decanoyl-[acp]. Decanoyl-[acp] + NAD+ <=> trans-Dec-2-enoyl-[acp] + NADH + H+ (R04961, EC 1.3.1.9). Catalysed by enoyl-[acyl-carrier protein] reductase / trans-2-enoyl-CoA reductase (NAD+): AHML_13955, AHML_00240.
Step 17: Decanoyl-[acp] + Malonyl-[acyl-carrier protein] => 3-Oxododecanoyl-[acp]. Decanoyl-[acp] + Malonyl-[acyl-carrier protein] <=> 3-Oxododecanoyl-[acp] + CO2 + Acyl-carrier protein (R04963, EC 2.3.1.179, 2.3.1.41). Catalysed by 3-oxoacyl-[acyl-carrier-protein] synthase I: AHML_18075, AHML_10370; 3-oxoacyl-[acyl-carrier-protein] synthase II: AHML_11670, AHML_18060.
Step 18: 3-Oxododecanoyl-[acp] <=> (3R)-3-Hydroxydodecanoyl-[acyl-carrier protein]. (3R)-3-Hydroxydodecanoyl-[acyl-carrier protein] + NADP+ <=> 3-Oxododecanoyl-[acp] + NADPH + H+ (R04964, EC 1.1.1.100). Catalysed by 3-oxoacyl-[acyl-carrier protein] reductase: AHML_11680, fabG.
Step 19: (3R)-3-Hydroxydodecanoyl-[acyl-carrier protein] <=> trans-Dodec-2-enoyl-[acp]. (3R)-3-Hydroxydodecanoyl-[acyl-carrier protein] <=> trans-Dodec-2-enoyl-[acp] + H2O (R04965, EC 4.2.1.59). Catalysed by 3-hydroxyacyl-[acyl-carrier protein] dehydratase / trans-2-decenoyl-[acyl-carrier protein] isomerase: AHML_11535; 3-hydroxyacyl-[acyl-carrier-protein] dehydratase: fabZ.
Step 20: trans-Dodec-2-enoyl-[acp] <=> Dodecanoyl-[acyl-carrier protein]. Dodecanoyl-[acyl-carrier protein] + NAD+ <=> trans-Dodec-2-enoyl-[acp] + NADH + H+ (R04724, EC 1.3.1.9). Catalysed by enoyl-[acyl-carrier protein] reductase / trans-2-enoyl-CoA reductase (NAD+): AHML_13955, AHML_00240.
Step 21: Dodecanoyl-[acyl-carrier protein] + Malonyl-[acyl-carrier protein] => 3-Oxotetradecanoyl-[acp]. Dodecanoyl-[acyl-carrier protein] + Malonyl-[acyl-carrier protein] <=> 3-Oxotetradecanoyl-[acp] + CO2 + Acyl-carrier protein (R04726, EC 2.3.1.179, 2.3.1.41). Catalysed by 3-oxoacyl-[acyl-carrier-protein] synthase I: AHML_18075, AHML_10370; 3-oxoacyl-[acyl-carrier-protein] synthase II: AHML_11670, AHML_18060.
Step 22: 3-Oxotetradecanoyl-[acp] <=> (3R)-3-Hydroxytetradecanoyl-[acyl-carrier protein]. (3R)-3-Hydroxytetradecanoyl-[acyl-carrier protein] + NADP+ <=> 3-Oxotetradecanoyl-[acp] + NADPH + H+ (R04566, EC 1.1.1.100). Catalysed by 3-oxoacyl-[acyl-carrier protein] reductase: AHML_11680, fabG.
Step 23: (3R)-3-Hydroxytetradecanoyl-[acyl-carrier protein] <=> trans-Tetradec-2-enoyl-[acp]. (3R)-3-Hydroxytetradecanoyl-[acyl-carrier protein] <=> trans-Tetradec-2-enoyl-[acp] + H2O (R04568, EC 4.2.1.59). Catalysed by 3-hydroxyacyl-[acyl-carrier protein] dehydratase / trans-2-decenoyl-[acyl-carrier protein] isomerase: AHML_11535; 3-hydroxyacyl-[acyl-carrier-protein] dehydratase: fabZ.
Step 24: trans-Tetradec-2-enoyl-[acp] <=> Tetradecanoyl-[acp]. Tetradecanoyl-[acp] + NAD+ <=> trans-Tetradec-2-enoyl-[acp] + NADH + H+ (R04966, EC 1.3.1.9). Catalysed by enoyl-[acyl-carrier protein] reductase / trans-2-enoyl-CoA reductase (NAD+): AHML_13955, AHML_00240.
Step 25: Tetradecanoyl-[acp] + Malonyl-[acyl-carrier protein] => 3-Oxohexadecanoyl-[acp]. Tetradecanoyl-[acp] + Malonyl-[acyl-carrier protein] <=> 3-Oxohexadecanoyl-[acp] + CO2 + Acyl-carrier protein (R04968, EC 2.3.1.179, 2.3.1.41). Catalysed by 3-oxoacyl-[acyl-carrier-protein] synthase I: AHML_18075, AHML_10370; 3-oxoacyl-[acyl-carrier-protein] synthase II: AHML_11670, AHML_18060.
Step 26: 3-Oxohexadecanoyl-[acp] <=> (3R)-3-Hydroxypalmitoyl-[acyl-carrier protein]. (3R)-3-Hydroxypalmitoyl-[acyl-carrier protein] + NADP+ <=> 3-Oxohexadecanoyl-[acp] + NADPH + H+ (R04543, EC 1.1.1.100). Catalysed by 3-oxoacyl-[acyl-carrier protein] reductase: AHML_11680, fabG.
Step 27: (3R)-3-Hydroxypalmitoyl-[acyl-carrier protein] <=> trans-Hexadec-2-enoyl-[acp]. (3R)-3-Hydroxypalmitoyl-[acyl-carrier protein] <=> trans-Hexadec-2-enoyl-[acp] + H2O (R04544, EC 4.2.1.59). Catalysed by 3-hydroxyacyl-[acyl-carrier protein] dehydratase / trans-2-decenoyl-[acyl-carrier protein] isomerase: AHML_11535; 3-hydroxyacyl-[acyl-carrier-protein] dehydratase: fabZ.
Step 28: trans-Hexadec-2-enoyl-[acp] <=> Hexadecanoyl-[acp]. Hexadecanoyl-[acp] + NAD+ <=> trans-Hexadec-2-enoyl-[acp] + NADH + H+ (R04969, EC 1.3.1.9). Catalysed by enoyl-[acyl-carrier protein] reductase / trans-2-enoyl-CoA reductase (NAD+): AHML_13955, AHML_00240.

Fatty acid biosynthesis, initiation (module M00082, complete in this genome):
Step 1: Acetyl-CoA <=> Malonyl-CoA. ATP + Acetyl-CoA + HCO3- <=> ADP + Orthophosphate + Malonyl-CoA (R00742, EC 6.4.1.2). Catalysed by acetyl-CoA carboxylase, biotin carboxylase subunit: AHML_17890; acetyl-CoA carboxylase carboxyl transferase subunit alpha: AHML_06330; acetyl-CoA carboxylase carboxyl transferase subunit beta: AHML_14200; acetyl-CoA carboxylase biotin carboxyl carrier protein: AHML_17885.
Step 2: Malonyl-CoA => Malonyl-[acyl-carrier protein]. Malonyl-CoA + Acyl-carrier protein <=> CoA + Malonyl-[acyl-carrier protein] (R01626, EC 2.3.1.39). Catalysed by [acyl-carrier-protein] S-malonyltransferase: AHML_11685.
Step 3: From the substrate of step 1: Acetyl-CoA => Acetyl-[acyl-carrier protein]. Reaction R01624. No gene is listed for this step.
Step 4: Acetyl-[acyl-carrier protein] + Malonyl-[acyl-carrier protein] => Acetoacetyl-[acp]. Reaction R04355 (AHML_18075, AHML_10370, AHML_11670, AHML_18060), as in step 1 of module M00083.
- Alternative to steps 3-4: Acetyl-CoA + Malonyl-[acyl-carrier protein] => Acetoacetyl-[acp]. Acetyl-CoA + Malonyl-[acyl-carrier protein] <=> Acetoacetyl-[acp] + CoA + CO2 (R10707, EC 2.3.1.180). Catalysed by 3-oxoacyl-[acyl-carrier-protein] synthase III: AHML_11690, AHML_05495.

Further reactions:
- Hexadecanoic acid => Palmitoyl-CoA. ATP + Hexadecanoic acid + CoA <=> AMP + Palmitoyl-CoA + Diphosphate (R01280, EC 6.2.1.3). Catalysed by long-chain-fatty-acid---CoA ligase: AHML_12015, AHML_03705, AHML_10240.
- Acyl-[acyl-carrier protein] + Malonyl-[acyl-carrier protein] => 3-Oxoacyl-[acyl-carrier protein]. Acyl-[acyl-carrier protein] + Malonyl-[acyl-carrier protein] <=> 3-Oxoacyl-[acyl-carrier protein] + CO2 + Acyl-carrier protein (R02768, EC 2.3.1.179, 2.3.1.41). Catalysed by 3-oxoacyl-[acyl-carrier-protein] synthase I: AHML_18075, AHML_10370; 3-oxoacyl-[acyl-carrier-protein] synthase II: AHML_11670, AHML_18060.
- 3-Oxoacyl-[acyl-carrier protein] <=> (3R)-3-Hydroxyacyl-[acyl-carrier protein]. (3R)-3-Hydroxyacyl-[acyl-carrier protein] + NADP+ <=> 3-Oxoacyl-[acyl-carrier protein] + NADPH + H+ (R02767, EC 1.1.1.100). Catalysed by 3-oxoacyl-[acyl-carrier protein] reductase: AHML_11680, fabG.
- (3R)-3-Hydroxyacyl-[acyl-carrier protein] <=> trans-2,3-Dehydroacyl-[acyl-carrier protein]. (3R)-3-Hydroxyacyl-[acyl-carrier protein] <=> trans-2,3-Dehydroacyl-[acyl-carrier protein] + H2O (R10208, EC 4.2.1.59). Catalysed by 3-hydroxyacyl-[acyl-carrier protein] dehydratase / trans-2-decenoyl-[acyl-carrier protein] isomerase: AHML_11535; 3-hydroxyacyl-[acyl-carrier-protein] dehydratase: fabZ.
- trans-2,3-Dehydroacyl-[acyl-carrier protein] <=> Acyl-[acyl-carrier protein]. Acyl-[acyl-carrier protein] + NAD+ <=> trans-2,3-Dehydroacyl-[acyl-carrier protein] + NADH + H+ (R01403, EC 1.3.1.9). Catalysed by enoyl-[acyl-carrier protein] reductase / trans-2-enoyl-CoA reductase (NAD+): AHML_13955, AHML_00240.
- Hexadecanoyl-[acp] + Malonyl-[acyl-carrier protein] => 3-Oxostearoyl-[acp]. Hexadecanoyl-[acp] + Malonyl-[acyl-carrier protein] <=> 3-Oxostearoyl-[acp] + Acyl-carrier protein + CO2 (R07762, EC 2.3.1.179, 2.3.1.41). Catalysed by 3-oxoacyl-[acyl-carrier-protein] synthase I: AHML_18075, AHML_10370; 3-oxoacyl-[acyl-carrier-protein] synthase II: AHML_11670, AHML_18060.
- 3-Oxostearoyl-[acp] <=> (3R)-3-Hydroxyoctadecanoyl-[acyl-carrier protein]. 3-Oxostearoyl-[acp] + NADPH + H+ <=> (3R)-3-Hydroxyoctadecanoyl-[acyl-carrier protein] + NADP+ (R07763, EC 1.1.1.100). Catalysed by 3-oxoacyl-[acyl-carrier protein] reductase: AHML_11680, fabG.
- (3R)-3-Hydroxyoctadecanoyl-[acyl-carrier protein] <=> (2E)-Octadecenoyl-[acp]. (3R)-3-Hydroxyoctadecanoyl-[acyl-carrier protein] <=> (2E)-Octadecenoyl-[acp] + H2O (R07764, EC 2.3.1.-, 4.2.1.-). Catalysed by 3-hydroxyacyl-[acyl-carrier-protein] dehydratase: fabZ.
- trans-Dec-2-enoyl-[acp] <=> cis-Dec-3-enoyl-[acp] (R07639, EC 5.3.3.14). Catalysed by 3-hydroxyacyl-[acyl-carrier protein] dehydratase / trans-2-decenoyl-[acyl-carrier protein] isomerase: AHML_11535.
- Long-chain fatty acid => Long-chain acyl-CoA. ATP + Long-chain fatty acid + CoA <=> AMP + Diphosphate + Long-chain acyl-CoA (R00390, EC 6.2.1.3). Catalysed by long-chain-fatty-acid---CoA ligase: AHML_12015, AHML_03705, AHML_10240.

Other genes on the map:
- acpP (AHML_11675): acyl carrier protein [K02078]
- AHML_18125: acyl carrier protein [K02078]
- AHML_18130: acyl carrier protein [K02078]

Modules complete in this genome:
- beta-Oxidation, acyl-CoA synthesis (M00086)
- Fatty acid biosynthesis, initiation (M00082)
- Fatty acid biosynthesis, elongation (M00083)
